Lactobacillus plantarum strain Nizo2029 (Tjmoutinho/Lactobacillus): Phosphonate and phosphinate metabolism
Organism: Lactiplantibacillus plantarum
3 reactions and 3 genes.
The model file names no subsystems; reactions are grouped by the subsystem or pathway that their identifiers have in BiGG, VMH, KEGG or MetaCyc, so a group may be only a fragment of its pathway.

1. CTP:ethanolamine-phosphate cytidylyltransferase, EC 2.7.7.14
   CTP + Ciliatine <=> PPi + H+ + CMPciliatine  (cytosol)
   Genes: 1590_._231_._peg_._2072

2. (2-Aminoethyl)phosphonate:pyruvate aminotransferase, EC 2.6.1.37
   Pyruvate + Ciliatine <=> L-Alanine + Phosphonoacetaldehyde  (cytosol)
   Genes: 1590_._231_._peg_._1294

3. 2-Phosphonoacetaldehyde phosphonohydrolase, EC 3.11.1.1
   H2O + Phosphonoacetaldehyde => Phosphate + H+ + Acetaldehyde  (cytosol)
   Genes: 1590_._231_._peg_._1295